reduced_model_S1 (LewisLabUCSD/iCHO3K): CHOLESTEROL METABOLISM
Organism: an organism or community that the file does not name
190 reactions and 34 genes.

1. C-4 sterol methyl oxidase (4,4-dimethylzymosterol)
   3 o2 + 3 H+ + 3 NADPH + 4 4 dimethylzymosterol c29h48o => 4 h2o + 3 NADP+ + 4 methylzymosterol intermediate 1 c29h46o3  (endoplasmic reticulum)
   Genes: Msmo1 or Faxdc2

2. C-3 sterol dehydrogenase (4-methylzymosterol)
   NADP+ + 4 methylzymosterol intermediate 1 c29h46o3 <=> co2 + H+ + NADPH + 4 methylzymosterol intermediate 2 c28h44o  (endoplasmic reticulum)
   Genes: Nsdhl or LOC100768776

3. C-4 methyl sterol oxidase
   o2 + NADP+ + 4 methylzymosterol intermediate 2 c28h44o => co2 + H+ + NADPH + 5alpha-Cholesta-8,24-dien-3-one  (endoplasmic reticulum)
   Genes: Nsdhl

4. C-3 sterol keto reductase (zymosterol)
   H+ + NADPH + 5alpha-Cholesta-8,24-dien-3-one => NADP+ + zymosterol c27h44o  (endoplasmic reticulum)
   Genes: Hsd17b7

5. 24-dehydrocholesterol reductase [Precursor]
   zymosterol c27h44o + FADH2 => FAD + 5alpha-cholest-8-en-3beta-ol  (endoplasmic reticulum)
   Genes: Dhcr24

6. 3-beta-hydroxysteroid-delta(8),delta(7)-isomerase, EC 5.3.3.5
   5alpha-cholest-8-en-3beta-ol <=> 5alpha-cholest-7-en-3beta-ol  (endoplasmic reticulum)
   Genes: Ebp

7. Lathosterol oxidase, EC 1.14.21.6
   o2 + H+ + NADPH + 5alpha-cholest-7-en-3beta-ol => 2 h2o + NADP+ + cholesta-5,7-dien-3beta-ol  (endoplasmic reticulum)
   Genes: Sc5d or Cyp7a1

8. 7-dehydrocholesterol reductase, EC 1.3.1.21
   H+ + NADPH + cholesta-5,7-dien-3beta-ol => NADP+ + chsterol c  (endoplasmic reticulum)
   Genes: Dhcr7

9. Acyl Coenzyme A:Cholesterol O-Acyltransferase
   chsterol c + lauroyl coenzyme a => CoA + cholest-5-en-3beta-yl dodecanoate  (endoplasmic reticulum)
   Genes: Soat1 or Soat2

10. Steryl-Ester Acylhydrolase
   h2o + cholest-5-en-3beta-yl dodecanoate => H+ + chsterol c + dodecanoic acid  (endoplasmic reticulum)
   Genes: Lipa or Cel

11. Acyl Coenzyme A:Cholesterol O-Acyltransferase
   chsterol c + tridecanoyl coenzyme a => CoA + cholesterol-ester-tridec  (endoplasmic reticulum)
   Genes: Soat1 or Soat2

12. Steryl-Ester Acylhydrolase
   h2o + cholesterol-ester-tridec => H+ + chsterol c + tridecanoic acid  (endoplasmic reticulum)
   Genes: Lipa or Cel

13. Acyl Coenzyme A:Cholesterol O-Acyltransferase
   chsterol c + myristoyl coenzyme a => CoA + cholest-5-en-3beta-yl tetradecanoate  (endoplasmic reticulum)
   Genes: Soat1 or Soat2

14. Steryl-Ester Acylhydrolase
   h2o + cholest-5-en-3beta-yl tetradecanoate => H+ + chsterol c + tetradecanoic acid  (endoplasmic reticulum)
   Genes: Lipa or Cel

15. Acyl Coenzyme A:Cholesterol O-Acyltransferase
   chsterol c + 9e-tetradecenoyl coenzyme a => CoA + cholest-5-en-3b-yl (9z-tetradecenoate)  (endoplasmic reticulum)
   Genes: Soat1 or Soat2

16. Steryl-Ester Acylhydrolase
   h2o + cholest-5-en-3b-yl (9z-tetradecenoate) => H+ + chsterol c + 9e-tetradecenoic acid (n-c14:1)  (endoplasmic reticulum)
   Genes: Lipa or Cel

17. Acyl Coenzyme A:Cholesterol O-Acyltransferase
   chsterol c + cis-7-tetradecenoyl-CoA => CoA + cholesterol-ester-7-tetrade  (endoplasmic reticulum)
   Genes: Soat1 or Soat2

18. Steryl-Ester Acylhydrolase
   h2o + cholesterol-ester-7-tetrade => H+ + chsterol c + 7z-tetradecenoic acid  (endoplasmic reticulum)
   Genes: Lipa or Cel

19. Acyl Coenzyme A:Cholesterol O-Acyltransferase
   chsterol c + (5Z)-tetradecenoyl-CoA(4-) => CoA + cholesterol-ester-5-tetra  (endoplasmic reticulum)
   Genes: Soat1 or Soat2

20. Steryl-Ester Acylhydrolase
   h2o + cholesterol-ester-5-tetra => H+ + chsterol c + 5z-tetradecenoic acid  (endoplasmic reticulum)
   Genes: Lipa or Cel

21. Acyl Coenzyme A:Cholesterol O-Acyltransferase
   chsterol c + pentadecanoyl coenzyme a => CoA + cholest-5-en-3b-yl (pentadecanoate)  (endoplasmic reticulum)
   Genes: Soat1 or Soat2

22. Steryl-Ester Acylhydrolase
   h2o + cholest-5-en-3b-yl (pentadecanoate) => H+ + chsterol c + pentadecanoic acid  (endoplasmic reticulum)
   Genes: Lipa or Cel

23. Acyl Coenzyme A:Cholesterol O-Acyltransferase
   chsterol c + 7z-hexadecenoyl coenzyme a => CoA + cholesterol-ester-7-hexa  (endoplasmic reticulum)
   Genes: Soat1 or Soat2

24. Steryl-Ester Acylhydrolase
   h2o + cholesterol-ester-7-hexa => H+ + chsterol c + 7z-hexadecenoic acid  (endoplasmic reticulum)
   Genes: Lipa or Cel

25. Acyl Coenzyme A:Cholesterol O-Acyltransferase
   chsterol c + heptadecanoyl coenzyme a => CoA + cholest-5-en-3b-yl (heptadecanoate)  (endoplasmic reticulum)
   Genes: Soat1 or Soat2

26. Steryl-Ester Acylhydrolase
   h2o + cholest-5-en-3b-yl (heptadecanoate) => H+ + chsterol c + margaric acid  (endoplasmic reticulum)
   Genes: Lipa or Cel

27. Acyl Coenzyme A:Cholesterol O-Acyltransferase
   chsterol c + 10z-heptadecenoyl coenzyme a => CoA + cholest-5-en-3b-yl (9z-heptadecenoate)  (endoplasmic reticulum)
   Genes: Soat1 or Soat2

28. Steryl-Ester Acylhydrolase
   h2o + cholest-5-en-3b-yl (9z-heptadecenoate) => H+ + chsterol c + 10z-heptadecenoic acid  (endoplasmic reticulum)
   Genes: Lipa or Cel

29. Acyl Coenzyme A:Cholesterol O-Acyltransferase
   chsterol c + 9z-heptadecenoyl coenzyme a => CoA + cholesterol-ester-9-heptade  (endoplasmic reticulum)
   Genes: Soat1 or Soat2

30. Steryl-Ester Acylhydrolase
   h2o + cholesterol-ester-9-heptade => H+ + chsterol c + 9z-heptadecenoic acid  (endoplasmic reticulum)
   Genes: Lipa or Cel

31. Acyl Coenzyme A:Cholesterol O-Acyltransferase
   chsterol c + 13z-octadecenoyl coenzyme a => CoA + cholesterol-ester-13-octade  (endoplasmic reticulum)
   Genes: Soat1 or Soat2

32. Steryl-Ester Acylhydrolase
   h2o + cholesterol-ester-13-octade => H+ + chsterol c + 13z-octadecenoic acid  (endoplasmic reticulum)
   Genes: Lipa or Cel

33. Acyl Coenzyme A:Cholesterol O-Acyltransferase
   chsterol c + cis-vaccenoyl CoA => CoA + cholesterol-ester-cis-vac  (endoplasmic reticulum)
   Genes: Soat1 or Soat2

34. Steryl-Ester Acylhydrolase
   h2o + cholesterol-ester-cis-vac => H+ + chsterol c + vaccenic acid  (endoplasmic reticulum)
   Genes: Lipa or Cel

35. Acyl Coenzyme A:Cholesterol O-Acyltransferase
   chsterol c + 9e-octadecenoic acid => CoA + cholesterol-ester-9-octa  (endoplasmic reticulum)
   Genes: Soat1 or Soat2

36. Steryl-Ester Acylhydrolase
   h2o + cholesterol-ester-9-octa => H+ + chsterol c + elaidic acid  (endoplasmic reticulum)
   Genes: Lipa or Cel

37. Acyl Coenzyme A:Cholesterol O-Acyltransferase
   chsterol c + 6Z,9Z-octadecadienoyl-CoA => CoA + cholesterol-ester-6,9-octa  (endoplasmic reticulum)
   Genes: Soat1 or Soat2

38. Steryl-Ester Acylhydrolase
   h2o + cholesterol-ester-6,9-octa => H+ + chsterol c + linoelaidic acid (all trans c18:2)  (endoplasmic reticulum)
   Genes: Lipa or Cel

39. Acyl Coenzyme A:Cholesterol O-Acyltransferase
   chsterol c + nonadecanoyl coenzyme a => CoA + cholest-5-en-3beta-yl nonadecanoate  (endoplasmic reticulum)
   Genes: Soat1 or Soat2

40. Steryl-Ester Acylhydrolase
   h2o + cholest-5-en-3beta-yl nonadecanoate => H+ + chsterol c + nonadecanoic acid  (endoplasmic reticulum)
   Genes: Lipa or Cel

41. Acyl Coenzyme A:Cholesterol O-Acyltransferase
   chsterol c + arachidyl coenzyme a => CoA + cholest-5-en-3beta-yl eicosanoate  (endoplasmic reticulum)
   Genes: Soat1 or Soat2

42. Steryl-Ester Acylhydrolase
   h2o + cholest-5-en-3beta-yl eicosanoate => H+ + chsterol c + arachidic acid  (endoplasmic reticulum)
   Genes: Lipa or Cel

43. Acyl Coenzyme A:Cholesterol O-Acyltransferase
   chsterol c + 13z-eicosenoyl coenzyme a => CoA + cholesterol-ester-13-eicose  (endoplasmic reticulum)
   Genes: Soat1 or Soat2

44. Steryl-Ester Acylhydrolase
   h2o + cholesterol-ester-13-eicose => H+ + chsterol c + 13z-eicosenoic acid  (endoplasmic reticulum)
   Genes: Lipa or Cel

45. Acyl Coenzyme A:Cholesterol O-Acyltransferase
   chsterol c + 11-cis-eicosenoyl-coa => CoA + cholest-5-en-3beta-yl (11z-eicosenoate)  (endoplasmic reticulum)
   Genes: Soat1 or Soat2

46. Steryl-Ester Acylhydrolase
   h2o + cholest-5-en-3beta-yl (11z-eicosenoate) => H+ + chsterol c + 11-cis-eicosenoate  (endoplasmic reticulum)
   Genes: Lipa or Cel

47. Acyl Coenzyme A:Cholesterol O-Acyltransferase
   chsterol c + 9z-eicosenoyl coenzyme a => CoA + cholesterol-ester-9-eicose  (endoplasmic reticulum)
   Genes: Soat1 or Soat2

48. Steryl-Ester Acylhydrolase
   h2o + cholesterol-ester-9-eicose => H+ + chsterol c + 9z-eicosenoic acid  (endoplasmic reticulum)
   Genes: Lipa or Cel

49. Acyl Coenzyme A:Cholesterol O-Acyltransferase
   chsterol c + 8z,11z-eicosadienoyl coenzyme a => CoA + cholesterol-ester-8,11-eico  (endoplasmic reticulum)
   Genes: Soat1 or Soat2

50. Steryl-Ester Acylhydrolase
   h2o + cholesterol-ester-8,11-eico => H+ + chsterol c + 8z,11z-eicosadienoic acid  (endoplasmic reticulum)
   Genes: Lipa or Cel

51. Acyl Coenzyme A:Cholesterol O-Acyltransferase
   chsterol c + 5z,8z,11z-eicosatrienoyl coenzyme a => CoA + cholesterol-ester-5,8,11-eico  (endoplasmic reticulum)
   Genes: Soat1 or Soat2

52. Steryl-Ester Acylhydrolase
   h2o + cholesterol-ester-5,8,11-eico => chsterol c + 5z,8z,11z-eicosatrienoic acid  (endoplasmic reticulum)
   Genes: Lipa or Cel

53. Acyl Coenzyme A:Cholesterol O-Acyltransferase
   chsterol c + heneicosanoyl coenzyme a => CoA + cholesterol-ester-heneico  (endoplasmic reticulum)
   Genes: Soat1 or Soat2

54. Steryl-Ester Acylhydrolase
   h2o + cholesterol-ester-heneico => H+ + chsterol c + heneicosanoic acid  (endoplasmic reticulum)
   Genes: Lipa or Cel

55. Acyl Coenzyme A:Cholesterol O-Acyltransferase
   chsterol c + docosanoyl coenzyme a => CoA + cholest-5-en-3beta-yl docosanoate  (endoplasmic reticulum)
   Genes: Soat1 or Soat2

56. Steryl-Ester Acylhydrolase
   h2o + cholest-5-en-3beta-yl docosanoate => H+ + chsterol c + docosanoic acid  (endoplasmic reticulum)
   Genes: Lipa or Cel

57. Acyl Coenzyme A:Cholesterol O-Acyltransferase
   chsterol c + Docosenoyl-CoA => CoA + cholest-5-en-3b-yl (13z-docosenoate)  (endoplasmic reticulum)
   Genes: Soat1 or Soat2

58. Steryl-Ester Acylhydrolase
   h2o + cholest-5-en-3b-yl (13z-docosenoate) => H+ + chsterol c + 13-docosenoate  (endoplasmic reticulum)
   Genes: Lipa or Cel

59. Acyl Coenzyme A:Cholesterol O-Acyltransferase
   chsterol c + 11z-docosenoyl coenzyme a => CoA + cholesterol-ester-11-docose  (endoplasmic reticulum)
   Genes: Soat1 or Soat2

60. Steryl-Ester Acylhydrolase
   h2o + cholesterol-ester-11-docose => H+ + chsterol c + 11z-docosenoic acid  (endoplasmic reticulum)
   Genes: Lipa or Cel

61. Acyl Coenzyme A:Cholesterol O-Acyltransferase
   chsterol c + tricosanoyl coenzyme a => CoA + cholesterol-ester-trico  (endoplasmic reticulum)
   Genes: Soat1 or Soat2

62. Steryl-Ester Acylhydrolase
   h2o + cholesterol-ester-trico => H+ + chsterol c + tricosanoic acid  (endoplasmic reticulum)
   Genes: Lipa or Cel

63. Acyl Coenzyme A:Cholesterol O-Acyltransferase
   chsterol c + Lignoceroyl coenzyme A => CoA + cholesterol-ester-tetraco  (endoplasmic reticulum)
   Genes: Soat1 or Soat2

64. Steryl-Ester Acylhydrolase
   h2o + cholesterol-ester-tetraco => H+ + chsterol c + lignocerate  (endoplasmic reticulum)
   Genes: Lipa or Cel

65. Acyl Coenzyme A:Cholesterol O-Acyltransferase
   chsterol c + nervonyl coenzyme a => CoA + cholest-5-en-3beta-yl (15z-tetracosenoate)  (endoplasmic reticulum)
   Genes: Soat1 or Soat2

66. Steryl-Ester Acylhydrolase
   h2o + cholest-5-en-3beta-yl (15z-tetracosenoate) => H+ + chsterol c + nervonic acid  (endoplasmic reticulum)
   Genes: Lipa or Cel

67. Acyl Coenzyme A:Cholesterol O-Acyltransferase
   chsterol c + hexacosanoyl coa n c260coa c47h82n7o17p3s => CoA + cholesterol-ester-hexacosa  (endoplasmic reticulum)
   Genes: Soat1 or Soat2

68. Steryl-Ester Acylhydrolase
   h2o + cholesterol-ester-hexacosa => H+ + chsterol c + Hexacosanoic acid  (endoplasmic reticulum)
   Genes: Lipa or Cel

69. Acyl Coenzyme A:Cholesterol O-Acyltransferase
   chsterol c + 17z-hexacosenoyl coenzyme a => CoA + cholesterol-ester-hexecose  (endoplasmic reticulum)
   Genes: Soat1 or Soat2

70. Steryl-Ester Acylhydrolase
   h2o + cholesterol-ester-hexecose => H+ + chsterol c + 17z-hexacosenoic acid  (endoplasmic reticulum)
   Genes: Lipa or Cel

71. Acyl Coenzyme A:Cholesterol O-Acyltransferase
   chsterol c + stearidonyl coenzyme a => CoA + cholesterol-ester-6,9,12,15-octa  (endoplasmic reticulum)
   Genes: Soat1 or Soat2

72. Steryl-Ester Acylhydrolase
   h2o + cholesterol-ester-6,9,12,15-octa => H+ + chsterol c + stearidonic acid c18:4, n-3  (endoplasmic reticulum)
   Genes: Lipa or Cel

73. Acyl Coenzyme A:Cholesterol O-Acyltransferase
   chsterol c + eicosatetranoyl coenzyme a => CoA + cholesterol-ester-8,11,14,17-eico  (endoplasmic reticulum)
   Genes: Soat1 or Soat2

74. Steryl-Ester Acylhydrolase
   h2o + cholesterol-ester-8,11,14,17-eico => H+ + chsterol c + omega-3-arachidonic acid  (endoplasmic reticulum)
   Genes: Lipa or Cel

75. Acyl Coenzyme A:Cholesterol O-Acyltransferase
   chsterol c + timnodonyl coenzyme a => CoA + Cholest-5-En-3Beta-Yl (5Z,8Z,11Z,14Z,17Z-Eicosapentaenoate)  (endoplasmic reticulum)
   Genes: Soat1 or Soat2

76. Steryl-Ester Acylhydrolase
   h2o + Cholest-5-En-3Beta-Yl (5Z,8Z,11Z,14Z,17Z-Eicosapentaenoate) => H+ + chsterol c + 5,8,11,14,17-eicosapentenoic acid  (endoplasmic reticulum)
   Genes: Lipa or Cel

77. Acyl Coenzyme A:Cholesterol O-Acyltransferase
   chsterol c + clupanodonyl coa => CoA + cholest-5-en-3beta-yl (7z,10z,13z,16z,19z-docosapentaenoate)  (endoplasmic reticulum)
   Genes: Soat1 or Soat2

78. Steryl-Ester Acylhydrolase
   h2o + cholest-5-en-3beta-yl (7z,10z,13z,16z,19z-docosapentaenoate) => H+ + chsterol c + docosapentaenoic acid  (endoplasmic reticulum)
   Genes: Lipa or Cel

79. Acyl Coenzyme A:Cholesterol O-Acyltransferase
   chsterol c + tetracosapentaenoyl coenzyme a, n-3 => CoA + cholesterol-ester-9,12,15,18,21-tetra  (endoplasmic reticulum)
   Genes: Soat1 or Soat2

80. Steryl-Ester Acylhydrolase
   h2o + cholesterol-ester-9,12,15,18,21-tetra => H+ + chsterol c + 9z,12z,15z,18z,21z-tetracosapentaenoic acid  (endoplasmic reticulum)
   Genes: Lipa or Cel

81. Acyl Coenzyme A:Cholesterol O-Acyltransferase
   chsterol c + tetracosahexaenoyl coenzyme a => CoA + cholesterol-ester-6,9,12,15,18,21-tetra  (endoplasmic reticulum)
   Genes: Soat1 or Soat2

82. Steryl-Ester Acylhydrolase
   h2o + cholesterol-ester-6,9,12,15,18,21-tetra => H+ + chsterol c + 6z,9z,12z,15z,18z,21z-tetracosahexaenoic acid  (endoplasmic reticulum)
   Genes: Lipa or Cel

83. Acyl Coenzyme A:Cholesterol O-Acyltransferase
   chsterol c + cervonyl coenzyme a => CoA + Cholest-5-En-3Beta-Yl (4Z,7Z,10Z,13Z,16Z,19Z-Docosahexaenoate)  (endoplasmic reticulum)
   Genes: Soat1 or Soat2

84. Steryl-Ester Acylhydrolase
   h2o + Cholest-5-En-3Beta-Yl (4Z,7Z,10Z,13Z,16Z,19Z-Docosahexaenoate) => H+ + chsterol c + cervonic acid, c22:6 n-3  (endoplasmic reticulum)
   Genes: Lipa or Cel

85. Acyl Coenzyme A:Cholesterol O-Acyltransferase
   chsterol c + 11z,14z,17z-eicosatrienoyl coenzyme a => CoA + cholesterol-ester-11,14,17-eico  (endoplasmic reticulum)
   Genes: Soat1 or Soat2

86. Steryl-Ester Acylhydrolase
   h2o + cholesterol-ester-11,14,17-eico => H+ + chsterol c + 11z,14z,17z-eicosatrienoic acid  (endoplasmic reticulum)
   Genes: Lipa or Cel

87. Acyl Coenzyme A:Cholesterol O-Acyltransferase
   chsterol c + 13z,16z,19z-docosatrienoyl coenzyme a => CoA + cholesterol-ester-13,16,19-doco  (endoplasmic reticulum)
   Genes: Soat1 or Soat2

88. Steryl-Ester Acylhydrolase
   h2o + cholesterol-ester-13,16,19-doco => H+ + chsterol c + 13z,16z,19z-docosatrienoic acid  (endoplasmic reticulum)
   Genes: Lipa or Cel

89. Acyl Coenzyme A:Cholesterol O-Acyltransferase
   chsterol c + dihomo-gamma-linolenyl coenzyme a => CoA + cholest-5-en-3beta-yl (8z,11z,14z-eicosatrienoate)  (endoplasmic reticulum)
   Genes: Soat1 or Soat2

90. Steryl-Ester Acylhydrolase
   h2o + cholest-5-en-3beta-yl (8z,11z,14z-eicosatrienoate) => H+ + chsterol c + dihomo-gamma-linolenic acid (n-6)  (endoplasmic reticulum)
   Genes: Lipa or Cel

91. Acyl Coenzyme A:Cholesterol O-Acyltransferase
   chsterol c + adrenyl coenzyme a => CoA + cholest-5-en-3beta-yl (7z,10z,13z,16z-docosatetraenoate)  (endoplasmic reticulum)
   Genes: Soat1 or Soat2

92. Steryl-Ester Acylhydrolase
   h2o + cholest-5-en-3beta-yl (7z,10z,13z,16z-docosatetraenoate) => H+ + chsterol c + adrenic acid  (endoplasmic reticulum)
   Genes: Lipa or Cel

93. Acyl Coenzyme A:Cholesterol O-Acyltransferase
   chsterol c + tetracosatetraenoyl coenzyme a => CoA + cholesterol-ester-9,12,15,18-tetraco  (endoplasmic reticulum)
   Genes: Soat1 or Soat2

94. Steryl-Ester Acylhydrolase
   h2o + cholesterol-ester-9,12,15,18-tetraco => H+ + chsterol c + 9z,12z,15z,18z-tetracosatetraenoic acid  (endoplasmic reticulum)
   Genes: Lipa or Cel

95. Acyl Coenzyme A:Cholesterol O-Acyltransferase
   chsterol c + tetracosapentaenoyl coenzyme a, n-6 => CoA + cholesterol-ester-6,9,12,15,18-tetraco  (endoplasmic reticulum)
   Genes: Soat1 or Soat2

96. Steryl-Ester Acylhydrolase
   h2o + cholesterol-ester-6,9,12,15,18-tetraco => H+ + chsterol c + 6z,9z,12z,15z,18z-tetracosapentaenoic acid  (endoplasmic reticulum)
   Genes: Lipa or Cel

97. Acyl Coenzyme A:Cholesterol O-Acyltransferase
   chsterol c + docosa-4,7,10,13,16-pentaenoyl coenzyme a => CoA + cholesterol-ester-4,7,10,13,16-docosa  (endoplasmic reticulum)
   Genes: Soat1 or Soat2

98. Steryl-Ester Acylhydrolase
   h2o + cholesterol-ester-4,7,10,13,16-docosa => H+ + chsterol c + (4z,7z,10z,13z,16z)-docosa-4,7,10,13,16-pentaenoic acid  (endoplasmic reticulum)
   Genes: Lipa or Cel

99. Acyl Coenzyme A:Cholesterol O-Acyltransferase
   chsterol c + (11z,14z)-icosadienoyl coenzyme a => CoA + cholest-5-en-3beta-yl (11z,14z-eicosadienoate)  (endoplasmic reticulum)
   Genes: Soat1 or Soat2

100. Steryl-Ester Acylhydrolase
   h2o + cholest-5-en-3beta-yl (11z,14z-eicosadienoate) => H+ + chsterol c + 11z,14z-eicosadienoic acid  (endoplasmic reticulum)
   Genes: Lipa or Cel

101. Acyl Coenzyme A:Cholesterol O-Acyltransferase
   chsterol c + 13z,16z-docosadienoyl coenzyme a => CoA + cholest-5-en-3beta-yl (13z,16z-docosadienoate)  (endoplasmic reticulum)
   Genes: Soat1 or Soat2

102. Steryl-Ester Acylhydrolase
   h2o + cholest-5-en-3beta-yl (13z,16z-docosadienoate) => H+ + chsterol c + 13z,16z-docosadienoic acid  (endoplasmic reticulum)
   Genes: Lipa or Cel

103. lanosterol D24-reductase Biosynthesis of steroids EC:1.3.1.72
   NADP+ + 5alpha-cholest-7-en-3beta-ol <=> H+ + NADPH + 5alpha-cholesta-7,24-dien-3beta-ol  (endoplasmic reticulum)
   Genes: Dhcr24

104. 24-dehydrocholesterol reductase [Precursor]
   FADH2 + 5alpha-cholesta-7,24-dien-3beta-ol => FAD + 5alpha-cholest-7-en-3beta-ol  (endoplasmic reticulum)
   Genes: Dhcr24 or Cyp7a1

105. 5Alpha-Cholest-7-En-3Beta-Ol Delta7-Delta8-Isomerase
   5alpha-cholest-7-en-3beta-ol <=> 5alpha-cholest-8-en-3beta-ol  (endoplasmic reticulum)
   Genes: Ebp

106. 24-dehydrocholesterol reductase (NADPH), EC 1.3.1.72
   H+ + NADPH + zymosterol c27h44o <=> NADP+ + 5alpha-cholest-8-en-3beta-ol  (endoplasmic reticulum)
   Genes: Dhcr24

107. Lathosterol oxidase
   o2 + H+ + NADPH + 5alpha-cholesta-7,24-dien-3beta-ol => 2 h2o + NADP+ + 7-dehydrodesmosterol  (endoplasmic reticulum)
   Genes: Sc5d

108. 7-dehydrocholesterol reductase, EC 1.3.1.21
   H+ + NADPH + 7-dehydrodesmosterol => NADP+ + desmosterol; 3beta-cholesta-5,24-dien-3-ol  (endoplasmic reticulum)
   Genes: Dhcr7

109. 24-dehydrocholesterol reductase [Precursor]
   FADH2 + desmosterol; 3beta-cholesta-5,24-dien-3-ol => FAD + chsterol c  (endoplasmic reticulum)
   Genes: Dhcr24

110. 3-beta-hydroxysteroid-delta(8),delta(7)-isomerase, EC 5.3.3.5
   zymosterol c27h44o => 5alpha-cholesta-7,24-dien-3beta-ol  (endoplasmic reticulum)
   Genes: Ebp

111. C-4 methyl sterol oxidase
   o2 + NAD+ + 4 methylzymosterol intermediate 2 c28h44o => co2 + H+ + NADH + 5alpha-Cholesta-8,24-dien-3-one  (endoplasmic reticulum)
   Genes: Msmo1 or Nsdhl or Faxdc2

112. C-3 sterol dehydrogenase (4-methylzymosterol), EC 5.3.3.1
   NAD+ + 4 methylzymosterol intermediate 1 c29h46o3 => co2 + H+ + NADH + 4 methylzymosterol intermediate 2 c28h44o  (endoplasmic reticulum)
   Genes: Nsdhl or LOC100768776

113. Dimethylallyltranstransferase, EC 2.5.1.1
   dimethylallyl diphosphate + isopentenyl diphosphate => diphosphate + geranyl diphosphate  (cytosol)
   Genes: Ggps1

114. GAUGE-R02003
   isopentenyl diphosphate [cytosol] + geranyl diphosphate [cytosol] <=> diphosphate [mitochondrion] + farnesyl diphosphate [cytosol]
   Genes: Fdps or Ggps1

115. Farnesyl-Diphosphate:Farnesyl-Diphosphate Farnesyltransferase
   diphosphate + presqualene diphosphate <=> 2 farnesyl diphosphate  (cytosol)
   Genes: Fdft1

116. RE3372
   dimethylallyl diphosphate + farnesyl diphosphate <=> diphosphate + trans,trans,cis-geranyl-geranyl-pp  (cytosol)

117. farnesyltranstransferase, EC 2.5.1.29
   isopentenyl diphosphate + farnesyl diphosphate => diphosphate + trans,trans,cis-geranyl-geranyl-pp  (cytosol)
   Genes: Ggps1

118. Geranyltranstransferase, EC 2.5.1.10
   isopentenyl diphosphate + geranyl diphosphate => diphosphate + farnesyl diphosphate  (cytosol)
   Genes: Ggps1

119. Hydroxymethylglutaryl CoA reductase (ir), EC 1.1.1.34
   2 H+ + 2 NADPH + hydroxymethylglutaryl coa c27h39n7o20p3s => CoA + 2 NADP+ + (r)-mevalonate; 3,5-dihydroxy-3-methylvaleric acid  (peroxisome)
   Genes: Hmgcr

120. mevalonate kinase (atp), EC 2.7.1.36
   atp c10h12n5o13p3 + (r)-mevalonate; 3,5-dihydroxy-3-methylvaleric acid => H+ + adp c10h12n5o10p2 + r 5 phosphomevalonate c6h10o7p  (peroxisome)
   Genes: Mvk

121. phosphomevalonate kinase, EC 2.7.4.2
   atp c10h12n5o13p3 + r 5 phosphomevalonate c6h10o7p => r 5 diphosphomevalonate c6h10o10p2 + adp c10h12n5o10p2  (peroxisome)
   Genes: Pmvk

122. diphosphomevalonate decarboxylase, EC 4.1.1.33
   r 5 diphosphomevalonate c6h10o10p2 + atp c10h12n5o13p3 => co2 + isopentenyl diphosphate + adp c10h12n5o10p2 + phosphate  (peroxisome)
   Genes: Mvd

123. dimethylallyltranstransferase, EC 2.5.1.1
   dimethylallyl diphosphate + isopentenyl diphosphate => geranyl diphosphate + diphosphate  (peroxisome)
   Genes: Fdps

124. geranyltranstransferase, EC 2.5.1.10
   isopentenyl diphosphate + geranyl diphosphate => diphosphate + farnesyl diphosphate  (peroxisome)
   Genes: Fdps

125. isopentenyl-diphosphate D-isomerase, EC 5.3.3.2
   isopentenyl diphosphate <=> dimethylallyl diphosphate  (peroxisome)
   Genes: Idi1 or Idi2

126. Hydroxymethylglutaryl CoA synthase (ir)
   h2o + acetyl-coa + acetoacetyl-coa => H+ + CoA + hydroxymethylglutaryl coa c27h39n7o20p3s  (cytosol)
   Genes: Hmgcs1

127. (R)-Mevalonate:NADP+ Oxidoreductase (Coa Acylating)
   2 NADP+ + CoA + (r)-mevalonate; 3,5-dihydroxy-3-methylvaleric acid <=> 2 H+ + 2 NADPH + hydroxymethylglutaryl coa c27h39n7o20p3s  (cytosol)
   Genes: Hmgcr

128. hydroxymethylglutaryl-CoA lyase, EC 4.1.3.4
   hydroxymethylglutaryl coa c27h39n7o20p3s => acetyl-coa + acetoacetate  (peroxisome)
   Genes: Hmgcl

129. acetyl-CoA C-acetyltransferase, mitochondrial, EC 2.3.1.9
   2 acetyl-coa => CoA + acetoacetyl-coa  (peroxisome)
   Genes: Acat1

130. (S)-3-Hydroxy-3-methylglutaryl-CoA acetoacetyl-CoA-lyase (CoA-acetylating) Synthesis and degradation of ketone bodies / Valine, leucine and isoleucine degradation / Butanoate metabolism EC:2.3.3.10
   H+ + CoA + hydroxymethylglutaryl coa c27h39n7o20p3s <=> h2o + acetyl-coa + acetoacetyl-coa  (peroxisome)
   Genes: Hmgcs1

131. Presqualene-Diphosphate Diphosphate-Lyase (Reducing, Squalene-Forming)
   H+ + NADPH + presqualene diphosphate => diphosphate + NADP+ + squalene  (cytosol)
   Genes: Fdft1

132. Squalene, NADPH:Oxygen Oxidoreductase (2, 3-Epoxidizing)
   H+ + o2 + NADPH + squalene => h2o + NADP+ + squalene 2,3-epoxide  (cytosol)
   Genes: Sqle

133. (S)-2, 3-Epoxysqualene Mutase (Cyclizing, Lanosterol-Forming)
   squalene 2,3-epoxide => lanosterol  (cytosol)
   Genes: Lss

134. Sterol 14Alpha-Demethylase
   H+ + o2 + NADPH + lanosterol => h2o + NADP+ + 4,4-dimethyl-14alpha-hydroxymethyl-5alpha-cholesta-8,24-dien-3beta-ol  (cytosol)
   Genes: LOC100762189

135. Sterol 14Alpha-Demethylase
   H+ + o2 + NADPH + 4,4-dimethyl-14alpha-hydroxymethyl-5alpha-cholesta-8,24-dien-3beta-ol => 2 h2o + NADP+ + 4,4-dimethyl-14alpha-formyl-5alpha-cholesta-8,24-dien-3beta-ol  (cytosol)
   Genes: LOC100762189

136. Sterol 14Alpha-Demethylase
   o2 + NADPH + 4,4-dimethyl-14alpha-formyl-5alpha-cholesta-8,24-dien-3beta-ol => h2o + formate + NADP+ + 4,4-dimethyl-5alpha-cholesta-8,14,24-trien-3beta-ol  (cytosol)
   Genes: LOC100762189

137. 4, 4-Dimethyl-5A-Cholesta-8, 24-Dien-3B-Ol:NADP+ D14-Oxidoreductase
   H+ + NADPH + 4,4-dimethyl-5alpha-cholesta-8,14,24-trien-3beta-ol => NADP+ + 14-demethyllanosterol  (cytosol)
   Genes: Lbr or Tm7sf2

138. Methylsterol Monooxygenase
   H+ + o2 + NADPH + 14-demethyllanosterol => h2o + NADP+ + 4'-hydroxymethyl-4'-methyl-5'-cholesta-8,24-dien-3'-ol  (cytosol)
   Genes: Msmo1 or Faxdc2

139. Methylsterol Monooxygenase
   H+ + o2 + NADPH + 4'-hydroxymethyl-4'-methyl-5'-cholesta-8,24-dien-3'-ol => 2 h2o + NADP+ + 4'-formyl-4'-methyl-5'-cholesta-8,24-dien-3'-ol  (cytosol)
   Genes: Msmo1 or Faxdc2

140. Methylsterol Monooxygenase
   H+ + o2 + NADPH + 4'-formyl-4'-methyl-5'-cholesta-8,24-dien-3'-ol => h2o + NADP+ + 4alpha-methylzymosterol-4-carboxylate  (cytosol)
   Genes: Msmo1 or Faxdc2

141. 3Beta-Hydroxysteroid-4Alpha-Carboxylate 3-Dehydrogenase (Decarboxylating)
   NADP+ + 4alpha-methylzymosterol-4-carboxylate => H+ + co2 + NADPH + 3-keto-4-methylzymosterol  (cytosol)
   Genes: Nsdhl

142. 3Beta-Hydroxysteroid 3-Dehydrogenase
   H+ + NADPH + 3-keto-4-methylzymosterol <=> NADP+ + 4alpha-methylzymosterol  (cytosol)
   Genes: Hsd17b7

143. Methylsterol Monooxygenase
   H+ + o2 + NADPH + 4alpha-methylzymosterol => h2o + NADP+ + 4'-hydroxymethyl-5'-cholesta-8,24-dien-3'-ol  (cytosol)
   Genes: Msmo1 or Faxdc2

144. Methylsterol Monooxygenase
   H+ + o2 + NADPH + 4'-hydroxymethyl-5'-cholesta-8,24-dien-3'-ol => 2 h2o + NADP+ + 4'-formyl-5'-cholesta-8,24-dien-3'-ol  (cytosol)
   Genes: Msmo1 or Faxdc2

145. Methylsterol Monooxygenase
   H+ + o2 + NADPH + 4'-formyl-5'-cholesta-8,24-dien-3'-ol => h2o + NADP+ + 4'-carboxy-5'-cholesta-8,24-dien-3'-ol  (cytosol)
   Genes: Msmo1 or Faxdc2

146. 3Beta-Hydroxysteroid-4Alpha-Carboxylate 3-Dehydrogenase (Decarboxylating)
   NADP+ + 4'-carboxy-5'-cholesta-8,24-dien-3'-ol => H+ + co2 + NADPH + 5alpha-Cholesta-8,24-dien-3-one  (cytosol)
   Genes: Nsdhl

147. 3Beta-Hydroxysteroid 3-Dehydrogenase
   H+ + NADPH + 5alpha-Cholesta-8,24-dien-3-one => NADP+ + zymosterol c27h44o  (cytosol)
   Genes: Hsd17b7

148. Cholestenol Delta-Isomerase
   zymosterol c27h44o => 5alpha-cholesta-7,24-dien-3beta-ol  (cytosol)
   Genes: Ebp

149. HMR 1516
   H+ + o2 + NADPH + 5alpha-cholesta-7,24-dien-3beta-ol => 2 h2o + NADP+ + 7-dehydrodesmosterol  (cytosol)
   Genes: Sc5d

150. GapFill-R07507
   H+ + NADPH + 7-dehydrodesmosterol <=> NADP+ + cholesta-5,7-dien-3beta-ol  (cytosol)
   Genes: Dhcr24

151. Cholesterol:NADP+ Delta7-Oxidoreductase
   H+ + NADPH + cholesta-5,7-dien-3beta-ol => NADP+ + chsterol c  (cytosol)
   Genes: Dhcr7

152. esterification of cholesterol to cholesterol ester within enterocytes
   chsterol c + rtotalcoa c => CoA + cholesterol ester  (cytosol)
   Genes: Soat1 or Soat2

153. sterol O-acyltransferase (acyl-Coenzyme A: cholesterol acyltransferase) 1
   chsterol c + R group 1 Coenzyme A => CoA + cholesterol ester  (cytosol)
   Genes: Soat1 or Soat2

154. sterol O-acyltransferase (acyl-Coenzyme A: cholesterol acyltransferase) 1
   chsterol c + r group 2 coenzyme a => CoA + cholesterol ester  (cytosol)
   Genes: Soat1 or Soat2

155. RE2410, EC 1.3.1.21
   H+ + NADPH + 7-dehydrodesmosterol <=> NADP+ + desmosterol; 3beta-cholesta-5,24-dien-3-ol  (cytosol)

156. Cholesterol:NADP+ Delta24-Oxidoreductase
   H+ + NADPH + desmosterol; 3beta-cholesta-5,24-dien-3-ol => NADP+ + chsterol c  (cytosol)
   Genes: Dhcr24

157. 3Beta-Hydroxysteroid-4Alpha-Carboxylate 3-Dehydrogenase (Decarboxylating)
   NAD+ + 4alpha-methylzymosterol-4-carboxylate => H+ + NADH + co2 + 3-keto-4-methylzymosterol  (cytosol)
   Genes: Nsdhl

158. Cytochrome P450 Lanosterol 14-Alpha-Demethylase (NADP)
   2 H+ + 3 o2 + 3 NADPH + lanosterol => 4 h2o + formate + 3 NADP+ + 4,4-dimethyl-5alpha-cholesta-8,14,24-trien-3beta-ol  (cytosol)
   Genes: LOC100762189

159. RE2407C
   H+ + NADPH + lanosterol <=> NADP+ + 24,25-dihydrolanosterol  (cytosol)

160. Sterol 14Alpha-Demethylase
   H+ + o2 + NADPH + 24,25-dihydrolanosterol => h2o + NADP+ + 4,4-dimethyl-14alpha-hydroxymethyl-5alpha-cholest-8-en-3beta-ol  (cytosol)
   Genes: LOC100762189

161. Sterol 14Alpha-Demethylase
   H+ + o2 + NADPH + 4,4-dimethyl-14alpha-hydroxymethyl-5alpha-cholest-8-en-3beta-ol => 2 h2o + NADP+ + 4,4-dimethyl-14alpha-formyl-5alpha-cholest-8-en-3beta-ol  (cytosol)
   Genes: LOC100762189

162. Sterol 14Alpha-Demethylase
   o2 + NADPH + 4,4-dimethyl-14alpha-formyl-5alpha-cholest-8-en-3beta-ol => h2o + formate + NADP+ + 4,4-dimethyl-5alpha-cholesta-8,14-dien-3beta-ol  (cytosol)
   Genes: LOC100762189

163. Delta14-Sterol Reductase
   H+ + NADPH + 4,4-dimethyl-5alpha-cholesta-8,14-dien-3beta-ol => NADP+ + 4,4-dimethylcholesta-8(9)-en-3beta-ol  (cytosol)
   Genes: Lbr or Tm7sf2

164. Methylsterol Monooxygenase
   H+ + o2 + NADPH + 4,4-dimethylcholesta-8(9)-en-3beta-ol => h2o + NADP+ + 4'-hydroxymethyl-4'-methyl-5'-cholesta-8-en-3'-ol  (cytosol)
   Genes: Msmo1 or Faxdc2

165. Methylsterol Monooxygenase
   H+ + o2 + NADPH + 4'-hydroxymethyl-4'-methyl-5'-cholesta-8-en-3'-ol => 2 h2o + NADP+ + 4'-formyl-4'-methyl-5'-cholesta-8-en-3'-ol  (cytosol)
   Genes: Msmo1 or Faxdc2

166. Methylsterol Monooxygenase
   H+ + o2 + NADPH + 4'-formyl-4'-methyl-5'-cholesta-8-en-3'-ol => h2o + NADP+ + 4'-carboxy-4'-methyl-5'-cholesta-8-en-3'-ol  (cytosol)
   Genes: Msmo1 or Faxdc2

167. 3Beta-Hydroxysteroid-4Alpha-Carboxylate 3-Dehydrogenase (Decarboxylating)
   NADP+ + 4'-carboxy-4'-methyl-5'-cholesta-8-en-3'-ol => H+ + co2 + NADPH + 4'-methyl-5'-cholesta-8-en-3-one  (cytosol)
   Genes: Nsdhl

168. 3Beta-Hydroxysteroid 3-Dehydrogenase
   H+ + NADPH + 4'-methyl-5'-cholesta-8-en-3-one => NADP+ + 4'-methyl-cholesta-8-enol  (cytosol)
   Genes: Hsd17b7

169. Methylsterol Monooxygenase
   H+ + o2 + NADPH + 4'-methyl-cholesta-8-enol => h2o + NADP+ + 4alpha-hydroxymethyl-5alpha-cholesta-8-en-3beta-ol  (cytosol)
   Genes: Msmo1 or Faxdc2

170. Methylsterol Monooxygenase
   H+ + o2 + NADPH + 4alpha-hydroxymethyl-5alpha-cholesta-8-en-3beta-ol => 2 h2o + NADP+ + 4alpha-formyl-5alpha-cholesta-8-en-3beta-ol  (cytosol)
   Genes: Msmo1 or Faxdc2

171. Methylsterol Monooxygenase
   H+ + o2 + NADPH + 4alpha-formyl-5alpha-cholesta-8-en-3beta-ol => h2o + NADP+ + 4'-carboxy-5'-cholesta-8-en-3'-ol  (cytosol)
   Genes: Msmo1 or Faxdc2

172. 3Beta-Hydroxysteroid-4Alpha-Carboxylate 3-Dehydrogenase (Decarboxylating)
   NADP+ + 4'-carboxy-5'-cholesta-8-en-3'-ol => H+ + co2 + NADPH + 5alpha-cholest-8-en-3-one  (cytosol)
   Genes: Nsdhl

173. 3Beta-Hydroxysteroid 3-Dehydrogenase
   H+ + NADPH + 5alpha-cholest-8-en-3-one => NADP+ + 5alpha-cholest-8-en-3beta-ol  (cytosol)
   Genes: Hsd17b7

174. RE3136
   5alpha-cholest-8-en-3beta-ol <=> 5alpha-cholest-7-en-3beta-ol  (cytosol)
   Genes: Ebp

175. HMR 1557
   H+ + NADH + o2 + 5alpha-cholest-7-en-3beta-ol => 2 h2o + NAD+ + cholesta-5,7-dien-3beta-ol  (cytosol)
   Genes: Sc5d

176. Lecithin-cholesterol acyltransferase
   chsterol c + phosphatidylcholine => lysophosphatidylcholine + cholesterol ester  (extracellular space)
   Genes: Lcat

177. cholesterol monooxygenase, EC 1.14.15.6
   H+ + o2 + NADPH + chsterol c => h2o + NADP+ + 20-hydroxycholesterol  (mitochondrion)

178. 4, 4-Dimethyl-5A-Cholesta-8, 24-Dien-3B-Ol:NADP+ D14-Oxidoreductase
   NADP+ + 4 4 dimethylzymosterol c29h48o <=> H+ + NADPH + 4 4 dimethylcholesta 8 14 24 trienol c29h46o  (endoplasmic reticulum)
   Genes: Tm7sf2

179. Squalene synthase, EC 2.5.1.21
   H+ + NADPH + 2 farnesyl diphosphate => NADP+ + 2 diphosphate + squalene c30h50  (endoplasmic reticulum)
   Genes: Fdft1

180. Presqualene Diphosphate:Farnesyl-Diphosphate Farnesyltransferase
   H+ + NADPH + presqualene diphosphate <=> NADP+ + diphosphate + squalene c30h50  (endoplasmic reticulum)
   Genes: Fdft1

181. Squalene epoxidase, endoplasmic reticular (NADP), EC 1.14.13.132, 1.14.14.17, 1.14.99.7
   o2 + H+ + NADPH + squalene c30h50 => h2o + NADP+ + s squalene 2 3 epoxide c30h50o  (endoplasmic reticulum)
   Genes: Sqle

182. lanosterol synthase, EC 5.4.99.7
   s squalene 2 3 epoxide c30h50o => lanosterol c30h50o  (endoplasmic reticulum)
   Genes: Lss

183. cytochrome P450 lanosterol 14-alpha-demethylase
   3 o2 + 2 H+ + 3 NADPH + lanosterol c30h50o => 4 h2o + 3 NADP+ + 4 4 dimethylcholesta 8 14 24 trienol c29h46o + formate  (endoplasmic reticulum)
   Genes: LOC100762189

184. Hydrolysis of 1-Gamma-Linolenoyl-Cholesterol, Cholesterol-Ester (18:3, Delta 6, 9, 12)
   h2o + 1-gamma-linolenoyl-cholesterol, cholesterol-ester (18:3, delta 6, 9, 12) => chsterol c + H+ + gamma-linolenic acid  (lysosome)
   Genes: Lipa or Cel

185. Steryl-Ester Acylhydrolase
   h2o + 1-timnodnoyl-cholesterol, cholesterol-ester (20:5, delta 5,8,11,14,17) => chsterol c + H+ + 5,8,11,14,17-eicosapentenoic acid  (lysosome)
   Genes: Lipa or Cel

186. Steryl-Ester Acylhydrolase
   h2o + cholesteryl docosahexanoate, cholesterol-ester (22:6, delta 4,7,10,13,16,19) => chsterol c + H+ + cervonic acid, c22:6 n-3  (lysosome)
   Genes: Lipa or Cel

187. Farnesyl-diphosphate farnesyltransferase
   2 farnesyl diphosphate => presqualene diphosphate + diphosphate  (endoplasmic reticulum)
   Genes: Fdft1

188. Hydroxymethylglutaryl CoA synthase (ir)
   h2o + acetyl-coa + acetoacetyl-coa => CoA + H+ + hydroxymethylglutaryl coa c27h39n7o20p3s  (mitochondrion)
   Genes: Hmgcs2

189. hydroxymethylglutaryl-CoA lyase, EC 4.1.3.4
   hydroxymethylglutaryl coa c27h39n7o20p3s => acetyl-coa + acetoacetate  (mitochondrion)
   Genes: Hmgcl

190. acetoacetyl-CoA synthetase, EC 6.2.1.16
   CoA + atp c10h12n5o13p3 + acetoacetate => amp c10h12n5o7p + diphosphate + acetoacetyl-coa  (mitochondrion)
   Genes: Aacs